Pathway: One carbon pool by folate - Streptococcus pneumoniae TCH8431/19A (serotype 19A)
KEGG pathway snc00670
Organism: Streptococcus pneumoniae TCH8431/19A (serotype 19A) (Prokaryotes > Bacteria > Bacilli > Streptococcus)
Projected from a reference pathway through KEGG orthologs, so not all of it need apply to this organism.
Only part of this genome's gene assignments is listed here.
Class: Metabolism > Metabolism of cofactors and vitamins

C1-unit interconversion, prokaryotes (module M00140, complete in this genome):
1) Tetrahydrofolate <=> 5,10-Methylenetetrahydrofolate. 5,10-Methylenetetrahydrofolate + Glycine + H2O <=> Tetrahydrofolate + L-Serine (R00945, EC 2.1.2.1). Catalysed by glycine hydroxymethyltransferase: glyA (HMPREF0837_11454).
2) 5,10-Methylenetetrahydrofolate <=> 5,10-Methenyltetrahydrofolate. 5,10-Methylenetetrahydrofolate + NADP+ <=> 5,10-Methenyltetrahydrofolate + NADPH (R01220, EC 1.5.1.5). Catalysed by methylenetetrahydrofolate dehydrogenase (NADP+) / methenyltetrahydrofolate cyclohydrolase: folD (HMPREF0837_11667).
3) 5,10-Methenyltetrahydrofolate <=> 10-Formyltetrahydrofolate. 5,10-Methenyltetrahydrofolate + H2O <=> 10-Formyltetrahydrofolate + H+ (R01655, EC 3.5.4.9). Catalysed by methylenetetrahydrofolate dehydrogenase (NADP+) / methenyltetrahydrofolate cyclohydrolase: folD.
4) 10-Formyltetrahydrofolate <=> Tetrahydrofolate. Tetrahydrofolate + Formate + ATP <=> ADP + Orthophosphate + 10-Formyltetrahydrofolate (R00943, EC 6.3.4.3). Catalysed by formate--tetrahydrofolate ligase: fhs (HMPREF0837_11271).

Further reactions:
L-Methionine => S-Adenosyl-L-methionine. Orthophosphate + Diphosphate + S-Adenosyl-L-methionine <=> ATP + L-Methionine + H2O (R00177, EC 2.5.1.6). Catalysed by S-adenosylmethionine synthetase: metK (HMPREF0837_11044).
5,10-Methylenetetrahydrofolate <=> Dihydrofolate. dUMP + 5,10-Methylenetetrahydrofolate <=> Dihydrofolate + dTMP (R02101, EC 2.1.1.45). Catalysed by thymidylate synthase: thyA (HMPREF0837_10961).
Dihydrofolate <=> Tetrahydrofolate. Tetrahydrofolate + NAD+ <=> Dihydrofolate + NADH + H+ (R00936, EC 1.5.1.3). Catalysed by dihydrofolate reductase: folA (HMPREF0837_11807).
Dihydrofolate <=> Tetrahydrofolate. Tetrahydrofolate + NADP+ <=> Dihydrofolate + NADPH + H+ (R00939, EC 1.5.1.3). Catalysed by dihydrofolate reductase: folA.
5,10-Methylenetetrahydrofolate => 5-Methyltetrahydrofolate. 5-Methyltetrahydrofolate + NAD+ <=> 5,10-Methylenetetrahydrofolate + NADH + H+ (R07168, EC 1.5.1.54). Catalysed by methylenetetrahydrofolate reductase (NADH): metF (HMPREF0837_10879).
Folinic acid => 5,10-Methenyltetrahydrofolate. ATP + Folinic acid + H+ <=> ADP + Orthophosphate + 5,10-Methenyltetrahydrofolate (R02301, EC 6.3.3.2). Catalysed by 5-formyltetrahydrofolate cyclo-ligase: HMPREF0837_10091.
5,10-Methenyltetrahydrofolate => Tetrahydrofolate. 5'-Phosphoribosylglycinamide + 5,10-Methenyltetrahydrofolate + H2O <=> 5'-Phosphoribosyl-N-formylglycinamide + Tetrahydrofolate (R04326, EC 2.1.2.2). Catalysed by phosphoribosylglycinamide formyltransferase 1: purN (HMPREF0837_10337).
10-Formyltetrahydrofolate <=> Tetrahydrofolate. 10-Formyltetrahydrofolate + 5'-Phosphoribosylglycinamide <=> Tetrahydrofolate + 5'-Phosphoribosyl-N-formylglycinamide (R04325, EC 2.1.2.2). Catalysed by phosphoribosylglycinamide formyltransferase 1: purN.
10-Formyltetrahydrofolate <=> Tetrahydrofolate. 10-Formyltetrahydrofolate + 1-(5'-Phosphoribosyl)-5-amino-4-imidazolecarboxamide <=> Tetrahydrofolate + 1-(5'-Phosphoribosyl)-5-formamido-4-imidazolecarboxamide (R04560, EC 2.1.2.3). Catalysed by phosphoribosylaminoimidazolecarboxamide formyltransferase / IMP cyclohydrolase: purH (HMPREF0837_10339).
Folate => Tetrahydrofolate. Tetrahydrofolate + 2 NAD+ <=> Folate + 2 NADH + 2 H+ (R00937, EC 1.5.1.3). Catalysed by dihydrofolate reductase: folA.
Folate => Tetrahydrofolate. Tetrahydrofolate + 2 NADP+ <=> Folate + 2 NADPH + 2 H+ (R00940, EC 1.5.1.3). Catalysed by dihydrofolate reductase: folA.
Folate <=> Dihydrofolate. Dihydrofolate + NAD+ <=> Folate + NADH + H+ (R02235, EC 1.5.1.3). Catalysed by dihydrofolate reductase: folA.
Folate <=> Dihydrofolate. Dihydrofolate + NADP+ <=> Folate + NADPH + H+ (R02236, EC 1.5.1.3). Catalysed by dihydrofolate reductase: folA.

Other genes on the map:
lpdA (HMPREF0837_11334): dihydrolipoyl dehydrogenase [K00382; EC 1.8.1.4]

Modules complete in this genome:
C1-unit interconversion, prokaryotes (M00140)
